One subsystem of SRR9206279.asm1 (Gibbons-Lab/2021_microbiome_course_data), a genome-scale metabolic model of an organism or community that the file does not name: 121 reactions and 103 genes.
The model file names no subsystems; reactions are grouped by the subsystem or pathway that their identifiers have in BiGG, VMH, KEGG or MetaCyc, so a group may be only a fragment of its pathway.

1. 1,3-propanediol dehydrogenase
   3-Hydroxypropanal + H+ + Nicotinamide adenine dinucleotide phosphate - reduced ⇌ 1,3-Propanediol + Nicotinamide adenine dinucleotide phosphate  (cytosol)
   Genes: k141_5_82

2. 2-dehydro-D-gluconate reductase (NADH)
   2-Dehydro-D-gluconate + H+ + Nicotinamide adenine dinucleotide - reduced → D-Gluconate + Nicotinamide adenine dinucleotide  (cytosol)
   Genes: k141_32_63

3. 5-keto-D-gluconate 5-reductase
   D-Gluconate + Nicotinamide adenine dinucleotide ⇌ 5-Dehydro-D-gluconate + H+ + Nicotinamide adenine dinucleotide - reduced  (cytosol)
   Genes: k141_0_7

4. 5-dehydro-D-gluconate reductase, EC 1.1.1.69
   5-Dehydro-D-gluconate + H+ + Nicotinamide adenine dinucleotide phosphate - reduced → D-Gluconate + Nicotinamide adenine dinucleotide phosphate  (cytosol)
   Genes: k141_0_7

5. Gluconokinase, EC 2.7.1.12
   ATP + D-Gluconate → 6-Phospho-D-gluconate + ADP + H+  (cytosol)
   Genes: k141_21_70

6. L-idonate 5-dehydrogenase, EC 1.1.1.264, 1.1.1.366
   5-Dehydro-D-gluconate + H+ + Nicotinamide adenine dinucleotide - reduced ⇌ L-Idonate + Nicotinamide adenine dinucleotide  (cytosol)

7. 2-dehydro-D-gluconate reductase (NADPH), EC 1.1.1.215
   2-Dehydro-D-gluconate + H+ + Nicotinamide adenine dinucleotide phosphate - reduced → D-Gluconate + Nicotinamide adenine dinucleotide phosphate  (cytosol)
   Genes: k141_32_63

8. Alpha-amylase
   1,4-alpha-D-glucan → Maltohexaose  (cytosol)
   Genes: k141_17_285

9. Amylomaltase (maltohexaose), EC 2.4.1.25
   Maltose + Maltohexaose → D-Glucose + Maltoheptaose  (cytosol)
   Genes: k141_27_85

10. Xylose isomerase, EC 5.3.1.5
   D-Glucose ⇌ D-Fructose  (cytosol)
   Genes: k141_14_610

11. Hexokinase (D-fructose:ATP), EC 2.7.1.1, 2.7.1.4
   ATP + D-Fructose → ADP + D-Fructose 6-phosphate + H+  (cytosol)
   Genes: k141_24_3 or k141_33_42 or k141_37_193 or k141_7_119

12. D-fructose 6-phosphate phosphatase
   D-Fructose 6-phosphate + H2O → D-Fructose + Phosphate  (cytosol)
   Genes: k141_21_36 or k141_32_152

13. Mannose-6-phosphate isomerase, EC 5.3.1.8
   D-Mannose 6-phosphate ⇌ D-Fructose 6-phosphate  (cytosol)
   Genes: k141_17_61 or k141_27_240 or k141_37_93

14. Maltodextrin glucosidase (maltoheptaose), EC 3.2.1.20
   H2O + Maltoheptaose → D-Glucose + Maltohexaose  (cytosol)
   Genes: k141_17_285 or k141_31_76

15. Maltodextrin glucosidase (maltohexaose), EC 3.2.1.20
   H2O + Maltohexaose → D-Glucose + Maltopentaose  (cytosol)
   Genes: k141_17_285 or k141_31_76

16. Amylomaltase (maltopentaose), EC 2.4.1.25
   Maltose + Maltopentaose → D-Glucose + Maltohexaose  (cytosol)
   Genes: k141_27_85

17. Maltodextrin phosphorylase (maltohexaose), EC 2.4.1.1
   Maltohexaose + Phosphate ⇌ D-Glucose 1-phosphate + Maltopentaose  (cytosol)
   Genes: k141_5_9

18. Maltodextrin phosphorylase (maltopentaose), EC 2.4.1.1
   Maltopentaose + Phosphate ⇌ D-Glucose 1-phosphate + Maltotetraose  (cytosol)
   Genes: k141_5_9

19. Maltodextrin phosphorylase (maltoheptaose), EC 2.4.1.1
   Maltoheptaose + Phosphate ⇌ D-Glucose 1-phosphate + Maltohexaose  (cytosol)
   Genes: k141_5_9

20. Phosphoglucomutase, EC 5.4.2.2, 5.4.2.5, 5.4.2.8
   D-Glucose 1-phosphate ⇌ D-Glucose 6-phosphate  (cytosol)
   Genes: k141_27_100 or k141_27_39 or k141_32_44 or k141_42_53 or k141_42_579

21. UDPglucose--hexose-1-phosphate uridylyltransferase, EC 2.7.7.12
   Alpha-D-Galactose 1-phosphate + UDPglucose ⇌ D-Glucose 1-phosphate + UDPgalactose  (cytosol)

22. UDPglucose 4-epimerase, EC 5.1.3.2
   UDPglucose ⇌ UDPgalactose  (cytosol)
   Genes: k141_14_430 or k141_17_92 or k141_42_532 or k141_51_87 or k141_5_142

23. Amylomaltase (maltotetraose), EC 2.4.1.25
   Maltose + Maltotetraose → D-Glucose + Maltopentaose  (cytosol)
   Genes: k141_27_85

24. Maltodextrin glucosidase (maltopentaose), EC 3.2.1.20, 3.2.1.74
   H2O + Maltopentaose → D-Glucose + Maltotetraose  (cytosol)
   Genes: k141_17_285 or k141_31_76

25. Maltodextrin glucosidase (maltotetraose)
   H2O + Maltotetraose → D-Glucose + Maltotriose  (cytosol)
   Genes: k141_17_285 or k141_31_76

26. Amylomaltase (maltotriose), EC 2.4.1.25
   Maltose + Maltotriose → D-Glucose + Maltotetraose  (cytosol)
   Genes: k141_27_85

27. Maltodextrin glucosidase (maltotriose), EC 3.2.1.20
   H2O + Maltotriose → D-Glucose + Maltose  (cytosol)
   Genes: k141_17_285 or k141_31_76

28. Maltose trehalose isomerase, EC 5.4.99.16
   Trehalose ⇌ Maltose  (cytosol)
   Genes: k141_17_337

29. Alpha-amylase (periplasm)
   1,4-alpha-D-glucan → Maltohexaose  (periplasm)
   Genes: k141_33_1

30. N-acetylmuramate 6-phosphate hydrolase, EC 4.2.1.126
   N-acetylmuramate 6-phosphate + H2O → N-Acetyl-D-glucosamine 6-phosphate + D-Lactate  (cytosol)
   Genes: k141_42_171

31. N-acetylglucosamine-6-phosphate deacetylase, EC 3.5.1.25
   N-Acetyl-D-glucosamine 6-phosphate + H2O → Acetate + D-Glucosamine 6-phosphate  (cytosol)
   Genes: k141_17_1 or k141_17_189

32. Glucosamine-6-phosphate deaminase, EC 3.5.99.6
   D-Glucosamine 6-phosphate + H2O → D-Fructose 6-phosphate + Ammonium  (cytosol)
   Genes: k141_20_119

33. N-Acetylneuraminate lyase, EC 4.1.3.3
   N-Acetylneuraminate → N-Acetyl-D-mannosamine + Pyruvate  (cytosol)
   Genes: k141_1_29 or k141_37_194

34. Methylisocitrate lyase, EC 4.1.3.30
   Methylisocitrate ⇌ Pyruvate + Succinate  (cytosol)
   Genes: k141_14_27

35. 3-oxoacid CoA-transferase (Succinyl-CoA: 3-methylbutanoate)
   3-Methylbutanoic acid + Succinyl-CoA ⇌ Isovaleryl-CoA + Succinate  (cytosol)
   Genes: k141_8_77

36. 3-Methylbutanoyl-CoA:(acceptor) 2,3-oxidoreductase, EC 1.3.8.4, 1.3.8.7, 1.3.99.10
   Flavin adenine dinucleotide oxidized + Isovaleryl-CoA ⇌ 3-Methylbut-2-enoyl-CoA + Flavin adenine dinucleotide reduced  (cytosol)
   Genes: k141_51_28

37. Propanoyl-CoA: succinate CoA-transferase, EC 2.8.3.1
   Propanoyl-CoA + Succinate → Propionate (n-C3:0) + Succinyl-CoA  (cytosol)
   Genes: k141_8_77

38. Acetate-CoA ligase (ADP-forming), EC 6.2.1.13
   ATP + Coenzyme A + Propionate (n-C3:0) → ADP + Phosphate + Propanoyl-CoA  (cytosol)
   Genes: k141_42_257

39. 2-methylcitrate synthase, EC 2.3.3.5
   H2O + Oxaloacetate + Propanoyl-CoA → 2-Methylcitrate + Coenzyme A + H+  (cytosol)
   Genes: k141_27_159

40. 2-methylcitrate dehydratase, EC 4.2.1.79
   2-Methylcitrate → Cis-2-Methylaconitate + H2O  (cytosol)

41. 2-methylisocitrate dehydratase, EC 4.2.1.99
   Cis-2-Methylaconitate + H2O ⇌ Methylisocitrate  (cytosol)
   Genes: k141_27_157

42. Phosphate acetyltransferase, EC 2.3.1.222, 2.3.1.8
   Phosphate + Propanoyl-CoA → Coenzyme A + Propanoyl phosphate  (cytosol)
   Genes: k141_27_290 or k141_42_222

43. Propionate kinase, EC 2.7.2.15
   ADP + Propanoyl phosphate ⇌ ATP + Propionate (n-C3:0)  (cytosol)
   Genes: k141_42_223

44. Methylmalonyl-CoA mutase
   Succinyl-CoA → (S)-Methylmalonyl-CoA  (cytosol)
   Genes: k141_27_113

45. Methylmalonyl-CoA decarboxylase, EC 4.1.1.41, 4.1.1.9
   H+ + (S)-Methylmalonyl-CoA → CO2 + Propanoyl-CoA  (cytosol)
   Genes: k141_37_59

46. Methylmalonyl-CoA epimerase, EC 5.1.99.1
   (R)-Methylmalonyl-CoA ⇌ (S)-Methylmalonyl-CoA  (cytosol)
   Genes: k141_17_364

47. Methylmalonyl-CoA mutase, EC 5.4.99.2
   Succinyl-CoA → (R)-Methylmalonyl-CoA  (cytosol)
   Genes: k141_27_113 or (k141_27_112 and k141_27_113)

48. Alcohol dehydrogenase (glycerol), EC 1.1.1.21, 1.1.1.72
   D-Glyceraldehyde + H+ + Nicotinamide adenine dinucleotide - reduced ⇌ Glycerol + Nicotinamide adenine dinucleotide  (cytosol)
   Genes: k141_32_174 or k141_42_21

49. Glycerol kinase, EC 2.7.1.30
   ATP + Glycerol → ADP + Glycerol 3-phosphate + H+  (cytosol)
   Genes: k141_42_23

50. Glycerol-3-phosphate dehydrogenase (NADP), EC 1.1.1.94
   Glycerol 3-phosphate + Nicotinamide adenine dinucleotide phosphate ⇌ Dihydroxyacetone phosphate + H+ + Nicotinamide adenine dinucleotide phosphate - reduced  (cytosol)
   Genes: k141_27_103

51. Alkaline phosphatase, EC 3.1.3.1, 3.1.3.2
   Dihydroxyacetone phosphate + H2O → Dihydroxyacetone + Phosphate  (cytosol)
   Genes: k141_17_24 or k141_24_8 or k141_42_224

52. Dihydroxyacetone phosphotransferase, EC 2.7.1.121
   Dihydroxyacetone + Phosphoenolpyruvate → Dihydroxyacetone phosphate + Pyruvate  (cytosol)
   Genes: k141_7_134

53. L-fuculose 1-phosphate aldolase, EC 4.1.2.17
   L-Fuculose 1-phosphate ⇌ Dihydroxyacetone phosphate + L-Lactaldehyde  (cytosol)

54. Rhamnulose-1-phosphate aldolase, EC 4.1.2.19
   L-Rhamnulose 1-phosphate ⇌ Dihydroxyacetone phosphate + L-Lactaldehyde  (cytosol)
   Genes: k141_42_23

55. Tagatose-bisphosphate aldolase, EC 4.1.2.40
   D-Tagatose 1,6-biphosphate ⇌ Dihydroxyacetone phosphate + Glyceraldehyde 3-phosphate  (cytosol)
   Genes: k141_33_5

56. Lacaldehyde reductase (S-propane-1,2-diol forming), EC 1.1.1.77
   H+ + L-Lactaldehyde + Nicotinamide adenine dinucleotide - reduced ⇌ (S)-Propane-1,2-diol + Nicotinamide adenine dinucleotide  (cytosol)
   Genes: k141_32_174 or k141_42_21

57. Glycerol-3-phosphatase, EC 3.1.3.2, 3.1.3.21
   Glycerol 3-phosphate + H2O → Glycerol + Phosphate  (cytosol)
   Genes: k141_32_152

58. Alcohol dehydrogenase (butanol), EC 1.1.1.-
   Butanol + Nicotinamide adenine dinucleotide ⇌ Butanal + H+ + Nicotinamide adenine dinucleotide - reduced  (cytosol)
   Genes: k141_42_21

59. Aldehyde dehydrogenase (butanal, NAD)
   Butanal + H2O + Nicotinamide adenine dinucleotide → Butyrate (n-C4:0) + 2 H+ + Nicotinamide adenine dinucleotide - reduced  (cytosol)

60. Acetyl-CoA:butyrate-CoA transferase, EC 2.8.3.8
   Acetyl-CoA + Butyrate (n-C4:0) → Acetate + Butanoyl-CoA  (cytosol)

61. Aldehyde dehydrogenase (propanal, NADP)
   H2O + Nicotinamide adenine dinucleotide phosphate + Propanal → 2 H+ + Nicotinamide adenine dinucleotide phosphate - reduced + Propionate (n-C3:0)  (cytosol)
   Genes: k141_5_82

62. Allantoate amidohydrolase, EC 3.5.3.9
   Allantoate + 2 H2O + 2 H+ → CO2 + 2 Ammonium + (-)-Ureidoglycolate  (cytosol)

63. L-fucose isomerase, EC 5.3.1.3
   D Arabinose ⇌ D-Ribulose  (cytosol)
   Genes: k141_42_20

64. L-arabinose isomerase, EC 5.3.1.4, 5.3.1.5
   L-Arabinose ⇌ L-Ribulose  (cytosol)

65. L-ribulokinase (L-ribulose), EC 2.7.1.16
   ATP + L-Ribulose → ADP + H+ + L-Ribulose 5-phosphate  (cytosol)
   Genes: k141_14_609

66. L-ribulose-phosphate 4-epimerase, EC 5.1.3.4
   L-Ribulose 5-phosphate ⇌ D-Xylulose 5-phosphate  (cytosol)
   Genes: k141_27_35

67. 3,5-cyclic-nucleotide phosphodiesterase
   Cyclic diguanosine monophosphate + H2O → 5-Phosphoguanylyl(3->5)guanosine + H+  (cytosol)
   Genes: k141_14_431 or k141_21_45 or k141_37_28 or k141_42_199 or k141_42_310

68. 2,5-diketo-D-gluconate reductase
   2,5-diketo-D-gluconate + H+ + Nicotinamide adenine dinucleotide phosphate - reduced → 2-Dehydro-L-gulonate + Nicotinamide adenine dinucleotide phosphate  (cytosol)
   Genes: k141_14_371 or k141_14_391

69. 2-Dehydro-L-gulonate reductase to gluconate (NADH)
   2-Dehydro-L-gulonate + H+ + Nicotinamide adenine dinucleotide - reduced → D-Gluconate + Nicotinamide adenine dinucleotide  (cytosol)
   Genes: k141_32_63

70. 2-Dehydro-L-gulonate reductase to gluconate (NADPH)
   2-Dehydro-L-gulonate + H+ + Nicotinamide adenine dinucleotide phosphate - reduced → D-Gluconate + Nicotinamide adenine dinucleotide phosphate  (cytosol)
   Genes: k141_32_63

71. 2-dehydro-L-gulonate reductase (NADH)
   2-Dehydro-L-gulonate + H+ + Nicotinamide adenine dinucleotide - reduced → L-Idonate + Nicotinamide adenine dinucleotide  (cytosol)
   Genes: k141_32_63

72. 2-dehydro-L-gulonate reductase (NADPH)
   2-Dehydro-L-gulonate + H+ + Nicotinamide adenine dinucleotide phosphate - reduced → L-Idonate + Nicotinamide adenine dinucleotide phosphate  (cytosol)
   Genes: k141_32_63

73. 2,5-diketo-D-gluconate reductase (NADH)
   2,5-diketo-D-gluconate + H+ + Nicotinamide adenine dinucleotide - reduced → 5-Dehydro-D-gluconate + Nicotinamide adenine dinucleotide  (cytosol)
   Genes: k141_32_63

74. 2,5-diketo-D-gluconate reductase (NADPH), EC 1.1.1.215
   2,5-diketo-D-gluconate + H+ + Nicotinamide adenine dinucleotide phosphate - reduced → 5-Dehydro-D-gluconate + Nicotinamide adenine dinucleotide phosphate  (cytosol)
   Genes: k141_32_63

75. Deoxyribokinase, EC 2.7.1.15
   ATP + Deoxyribose → 2-Deoxy-D-ribose 5-phosphate + ADP + H+  (cytosol)
   Genes: k141_33_42

76. Deoxyribose-phosphate aldolase, EC 4.1.2.4
   2-Deoxy-D-ribose 5-phosphate → Acetaldehyde + Glyceraldehyde 3-phosphate  (cytosol)
   Genes: k141_3_15

77. Aldehyde dehydrogenase (acetaldehyde, NADP), EC 1.2.1.-, 1.2.1.4, 1.2.1.5
   Acetaldehyde + H2O + Nicotinamide adenine dinucleotide phosphate → Acetate + 2 H+ + Nicotinamide adenine dinucleotide phosphate - reduced  (cytosol)
   Genes: k141_37_98 or k141_5_82

78. D(-)-tartrate dehydratase, EC 4.2.1.81
   D-tartrate → H2O + Oxaloacetate  (cytosol)
   Genes: k141_42_390

79. D-fructose 1-phosphate phosphatase
   D-Fructose 1-phosphate + H2O → D-Fructose + Phosphate  (cytosol)
   Genes: k141_21_36 or k141_32_152

80. L-fucose isomerase, EC 5.3.1.3
   L-Fucose ⇌ L-fuculose  (cytosol)
   Genes: k141_42_20

81. L-fuculokinase, EC 2.7.1.51
   ATP + L-fuculose → ADP + L-Fuculose 1-phosphate + H+  (cytosol)

82. Beta-fructofuranosidase, EC 3.2.1.26
   H2O + Sucrose 6-phosphate → D-Fructose + D-Glucose 6-phosphate  (cytosol)
   Genes: k141_33_44 or k141_8_3

83. Glycerol-2-phosphate phosphatase, EC 3.1.3.19
   Glycerol 2-phosphate + H2O → Glycerol + Phosphate  (cytosol)
   Genes: k141_16_56

84. Glycerol 2-phosphate phosphatase (periplasmic), EC 3.1.3.19
   Glycerol 2-phosphate + H2O → Glycerol + Phosphate  (periplasm)
   Genes: k141_24_8

85. Aldose-1-epimerase, EC 5.1.3.3
   Beta D-Galactose → D-Galactose  (periplasm)
   Genes: k141_42_112

86. A-galactosidase (melibiose), EC 3.2.1.22
   H2O + Melibiose → D-Galactose + D-Glucose  (cytosol)
   Genes: k141_31_76 or k141_42_276

87. Galactokinase, EC 2.7.1.6
   ATP + D-Galactose ⇌ ADP + Alpha-D-Galactose 1-phosphate + H+  (cytosol)
   Genes: k141_37_90

88. Glucuronate isomerase (D-galacturonate), EC 5.3.1.12
   D-Galacturonate ⇌ D-Tagaturonate  (cytosol)
   Genes: k141_19_14

89. Hydroxypyruvate isomerase, EC 5.3.1.22
   Hydroxypyruvate ⇌ 2-Hydroxy-3-oxopropanoate  (cytosol)

90. Hydroxypyruvate reductase (NADH), EC 1.1.1.26, 1.1.1.29, 1.1.1.81
   H+ + Hydroxypyruvate + Nicotinamide adenine dinucleotide - reduced → (R)-Glycerate + Nicotinamide adenine dinucleotide  (cytosol)
   Genes: k141_14_159 or k141_21_58 or k141_32_63 or k141_43_146

91. Hydroxypyruvate reductase (NADPH), EC 1.1.1.79, 1.1.1.81
   H+ + Hydroxypyruvate + Nicotinamide adenine dinucleotide phosphate - reduced → (R)-Glycerate + Nicotinamide adenine dinucleotide phosphate  (cytosol)
   Genes: k141_14_159 or k141_21_58 or k141_32_63

92. B-galactosidase, EC 3.2.1.108, 3.2.1.23
   H2O + Lactose → D-Galactose + D-Glucose  (cytosol)
   Genes: k141_16_39 or k141_17_321 or k141_42_450

93. B-galactosidase, EC 3.2.1.108, 3.2.1.23
   H2O + Lactose → D-Galactose + D-Glucose  (periplasm)
   Genes: k141_16_39 or k141_42_144

94. Malate decarboxylating oxidoreductase (decarboxylating), EC 1.1.1.83
   D-Malate + Nicotinamide adenine dinucleotide → CO2 + Nicotinamide adenine dinucleotide - reduced + Pyruvate  (cytosol)
   Genes: k141_51_91

95. Mannonate oxidoreductase, EC 1.1.1.57
   D-Mannonate + Nicotinamide adenine dinucleotide ⇌ D-Fructuronate + H+ + Nicotinamide adenine dinucleotide - reduced  (cytosol)

96. Glucuronate isomerase (D-glucuronate), EC 5.3.1.12
   D-Glucuronate ⇌ D-Fructuronate  (cytosol)
   Genes: k141_19_14

97. 2-O-alpha-mannosyl-6-phosphate-D-glycerate hydrolase, EC 3.2.1.170
   H2O + 2(alpha-D-Mannosyl-6-phosphate)-D-glycerate → (R)-Glycerate + D-Mannose 6-phosphate  (cytosol)
   Genes: k141_42_100

98. Mannose 6-phosphate phosphatase
   H2O + D-Mannose 6-phosphate → D-Mannose + Phosphate  (cytosol)
   Genes: k141_21_36 or k141_32_152

99. Hexokinase (D-mannose:ATP), EC 2.7.1.1, 2.7.1.7
   ATP + D-Mannose → ADP + H+ + D-Mannose 6-phosphate  (cytosol)
   Genes: k141_7_119

100. Phosphomannomutase, EC 5.4.2.8
   D-Mannose 1-phosphate ⇌ D-Mannose 6-phosphate  (cytosol)
   Genes: k141_27_39 or k141_32_44 or k141_32_86

101. 1-O-Methyl-Beta-D-glucuronidase
   H2O + 1-O-methyl-Beta-D-glucuronate → D-Glucuronate + Methanol  (cytosol)
   Genes: k141_14_161

102. Alcohol dehydrogenase (methanol), EC 1.1.1.244
   Methanol + Nicotinamide adenine dinucleotide ⇌ Formaldehyde + H+ + Nicotinamide adenine dinucleotide - reduced  (cytosol)
   Genes: k141_32_174 or k141_32_211 or k141_42_21

103. D-mannonate hydrolyase, EC 4.2.1.8
   D-Mannonate → 2-Dehydro-3-deoxy-D-gluconate + H2O  (cytosol)
   Genes: k141_21_16

104. 2-dehydro-3-deoxygluconokinase, EC 2.7.1.178, 2.7.1.45
   2-Dehydro-3-deoxy-D-gluconate + ATP → 2-Dehydro-3-deoxy-D-gluconate 6-phosphate + ADP + H+  (cytosol)
   Genes: k141_5_31

105. 2-Oxobutanoate formate lyase, EC 2.3.1.54
   2-Oxobutanoate + Coenzyme A → Formate + Propanoyl-CoA  (cytosol)
   Genes: k141_16_49 or k141_16_50 or k141_32_128 or (k141_16_49 and k141_16_50) or (k141_32_128 and k141_32_129)

106. Phosphofructokinase, EC 2.7.1.11, 2.7.1.144, 2.7.1.56
   ATP + D-Tagatose 6-phosphate → ADP + H+ + D-Tagatose 1,6-biphosphate  (cytosol)
   Genes: k141_21_53 or k141_27_163

107. Propane-1,2-diol:NADP+ 1-oxidoreductase, EC 1.1.1
   H+ + D-Lactaldehyde + Nicotinamide adenine dinucleotide phosphate - reduced → (R)-Propane-1,2-diol + Nicotinamide adenine dinucleotide phosphate  (cytosol)
   Genes: k141_14_371 or k141_42_538 or k141_47_21

108. Phosphopentomutase, EC 5.4.2.2, 5.4.2.7
   Alpha-D-Ribose 1-phosphate ⇌ Alpha-D-Ribose 5-phosphate  (cytosol)
   Genes: k141_27_39 or k141_32_44

109. Ribose 5-phosphate phosphatase
   H2O + Alpha-D-Ribose 5-phosphate → Phosphate + D-Ribose  (cytosol)
   Genes: k141_21_36 or k141_32_152

110. Ribokinase, EC 2.7.1.15
   ATP + D-Ribose → ADP + H+ + Alpha-D-Ribose 5-phosphate  (cytosol)
   Genes: k141_33_42

111. Ribose 5-phosphate phosphatase
   H2O + Alpha-D-Ribose 5-phosphate → Phosphate + D-Ribose  (periplasm)
   Genes: k141_24_8

112. L-rhamnose isomerase, EC 5.3.1.14
   L-Rhamnose ⇌ L-Rhamnulose  (cytosol)

113. Rhamnulokinase, EC 2.7.1.5
   ATP + L-Rhamnulose → ADP + H+ + L-Rhamnulose 1-phosphate  (cytosol)
   Genes: k141_42_23

114. Sucrose hydrolyzing enzyme, EC 2.4.1.10, 2.4.1.4, 2.4.1.9, 3.2.1.10, 3.2.1.20, 3.2.1.26, 3.2.1.48
   H2O + Sucrose → D-Fructose + D-Glucose  (cytosol)
   Genes: k141_17_285 or k141_8_3

115. Trehalose-6-phosphate hydrolase, EC 3.2.1.122, 3.2.1.93
   H2O + Alpha,alpha'-Trehalose 6-phosphate → D-Glucose 6-phosphate + D-Glucose  (cytosol)
   Genes: k141_17_337 or k141_33_1 or k141_33_10

116. UDPglucose pyrophosphohydrolase, EC 3.6.1.45, 3.6.1.8, 3.6.1.9
   H2O + UDPglucose → D-Glucose 1-phosphate + 2 H+ + UMP  (periplasm)
   Genes: k141_42_290

117. Acyl-CoA dehydrogenase (pentanoyl-CoA)
   Flavin adenine dinucleotide oxidized + Pentanoyl-CoA ⇌ Flavin adenine dinucleotide reduced + Pent-2-enoyl-CoA  (cytosol)
   Genes: k141_51_28

118. Xylose isomerase, EC 5.3.1.5
   D-Xylose ⇌ D-Xylulose  (cytosol)
   Genes: k141_14_610

119. Xylulokinase, EC 2.7.1.17
   ATP + D-Xylulose → ADP + H+ + D-Xylulose 5-phosphate  (cytosol)
   Genes: k141_14_609

120. Phenylacetate-CoA ligase, EC 6.2.1.30
   ATP + Coenzyme A + Phenylacetic acid → AMP + Phenylacetyl-CoA + Diphosphate  (cytosol)
   Genes: k141_5_114

121. Phenylacetyl-CoA thioesterase
   H2O + Phenylacetyl-CoA → Coenzyme A + H+ + Phenylacetic acid  (cytosol)

Subsystem: Alternate Carbon Metabolism